# Photosynthesis - antenna proteins - Synechococcus sp. PCC 6312
KEGG pathway syne00196
Organism: Synechococcus sp. PCC 6312 (Prokaryotes > Bacteria > Cyanobacteriota > Synechococcus)
The steps and any description are KEGG's general ones. This genome's genes are matched to them by orthology.
Class: Metabolism > Energy metabolism

## Genes
* Syn6312_3545: allophycocyanin alpha subunit apoprotein [K02092]
* Syn6312_3544: allophycocyanin beta subunit apoprotein [K02093]
* Syn6312_3543: phycobilisome core linker protein [K02094]
* Syn6312_2397: allophycocyanin alpha-B subunit apoprotein [K02095]
* Syn6312_3472: phycobilisome core-membrane linker protein [K02096]
* Syn6312_3047: allophycocyanin beta-18 subunit apoprotein [K02097]
* Syn6312_2508: phycocyanin, alpha subunit [K02284]
* Syn6312_2509: phycocyanin, beta subunit [K02285]
* Syn6312_2507: Phycobilisome Linker polypeptide/CpcD/allophycocyanin linker domain protein [K02286]
* Syn6312_2506: CpcD/allophycocyanin linker domain protein [K02287]
* Syn6312_2505: PBS lyase HEAT-like repeat protein [K02288; EC 4.4.1.32]
* Syn6312_2504: PBS lyase HEAT-like repeat protein [K02289; EC 4.4.1.32]
* Syn6312_2501: Phycobilisome Linker polypeptide [K02290]
* Syn6312_2502: Phycobilisome Linker polypeptide [K02290]
* Syn6312_2503: Phycobilisome Linker polypeptide [K02290]
